One subsystem of model_r1 (LabFisUFV/lista-GEM), a genome-scale metabolic model of an organism or community that the file does not name: 11 reactions and 5 genes.

reaction | equation | compartment | EC | gene rule | PMID
4PP-IP5 pyrophosphorylation to 4,5-PP2-IP4 | 4-diphospho-1D-myo-inositol pentakisphosphate + ATP + 2 H+ => 4,5-bis(diphospho)-1D-myo-inositol tetrakisphosphate + ADP + H2O | cytoplasm | 2.7.4.21 | ODQ76636.1 | -
5-diphosphoinositol-1,2,3,4,6-pentakisphosphate synthase | ATP + H+ + myo-inositol hexakisphosphate => 5-diphospho-1D-myo-inositol pentakisphosphate + ADP | cytoplasm | 2.7.4.21 | ODQ76636.1 | -
6PP-IP5 pyrophosphorylation to 5,6-PP2-IP4 | 6-diphospho-1D-myo-inositol pentakisphosphate + ATP + 2 H+ => 5,6-bis(diphospho)-1D-myo-inositol tetrakisphosphate + ADP + H2O | cytoplasm | 2.7.4.21 | ODQ76636.1 | -
diphosphoinositol-1,3,4,6-tetrakisphosphate synthase | ATP + 5 H+ + myo-inositol 1,3,4,5,6-pentakisphosphate + 2 phosphate => 5,6-bis(diphospho)-1D-myo-inositol tetrakisphosphate + ADP + 2 H2O | cytoplasm | 2.7.4.21 | ODQ76636.1 | -
serine palmitotransferase | L-serine + palmitoyl-CoA => 3-ketosphinganine + carbon dioxide + coenzyme A | endoplasmic reticulum | 2.3.1.50 | ODQ72563.1 and ODQ72912.1 | -
L-aspartate transport | H+ [vacuole] + L-asparagine [vacuole] => H+ [cytoplasm] + L-asparagine [cytoplasm] | several | - | ODQ72587.1 | -
L-glutamine transport | H+ [vacuole] + L-glutamine [vacuole] => H+ [cytoplasm] + L-glutamine [cytoplasm] | several | - | ODQ72587.1 | -
L-isoleucine transport | H+ [vacuole] + L-isoleucine [vacuole] => H+ [cytoplasm] + L-isoleucine [cytoplasm] | several | - | ODQ72587.1 | -
L-leucine transport, vacuoluar | H+ [vacuole] + L-leucine [vacuole] => H+ [cytoplasm] + L-leucine [cytoplasm] | several | - | ODQ72587.1 | -
L-tyrosine transport | H+ [vacuole] + L-tyrosine [vacuole] => H+ [cytoplasm] + L-tyrosine [cytoplasm] | several | - | ODQ72587.1 | -
PI 3-P phosphatase | H2O + 1-phosphatidyl-1D-myo-inositol 3-phosphate => phosphate + 1-phosphatidyl-1D-myo-inositol | cytoplasm | 3.1.3.-, 3.1.3.36, 3.1.3.64 | ODQ70104.1 | -

Subsystem: Autophagy - yeast